Cyanoamino acid metabolism in Bacillus subtilis BEST7613
Subsystem of Path2Models BMID000000142671, a genome-scale metabolic model of Bacillus subtilis BEST7613. It holds 10 reactions and 15 genes.
The model assigns no subsystems; reactions are grouped by the KEGG pathway of their KEGG reaction, so a group may be only a fragment of its pathway. Arrows are two-way because the pipeline did not curate directions.

reaction | equation | compartment | EC | gene rule | PMID
5,10-Methylenetetrahydrofolate:glycine hydroxymethyltransferase | (6R)-5,10-methylenetetrahydrofolate + H2O + glycine <-> L-serine + (6S)-5,6,7,8-tetrahydrofolate | intracellular | 2.1.2.1 | BEST7613_1910 or BEST7613_6842 or BEST7613_4011 or BEST7613_5669 | -
(5-Glutamyl)-peptide:amino-acid 5-glutamyltransferase | H2O + gamma-Glutamyl-beta-cyanoalanine <-> H(+) + 3-cyano-L-alaninate + L-glutamate | intracellular | 2.3.2.2 | BEST7613_3564 or BEST7613_6088 or BEST7613_6758 | -
gamma-Glutamyl-beta-aminopropiononitrile amidohydrolase | H2O + gamma-glutamyl-beta-aminopropiononitrile <-> β-aminopropionitrile + L-glutamate | intracellular | 2.3.2.2 | BEST7613_3564 or BEST7613_6088 or BEST7613_6758 | -
RXN-5341.c | H2O + linamarin <-> beta-D-glucose + 2-hydroxy-2-methylpropanenitrile | intracellular | 3.2.1.21 | BEST7613_5916 | -
RXN-9674.c | beta-D-glucose + (2R)-2-hydroxy-2-methylbutanenitrile <-> lotaustralin + H2O | intracellular | 3.2.1.21 | BEST7613_5916 | -
RXN-9588.c | H2O + dhurrin <-> beta-D-glucose + (S)-4-hydroxymandelonitrile | intracellular | 3.2.1.-, 3.2.1.21 | BEST7613_5916 | -
amygdalin beta-glucosidase | H2O + (R)-amygdalin <-> (R)-prunasin + D-glucopyranose | intracellular | 3.2.1.117, 3.2.1.21 | BEST7613_5916 | -
(R)-Prunasin beta-D-glucohydrolase | H2O + (R)-prunasin <-> mandelonitrile + D-glucopyranose | intracellular | 3.2.1.118, 3.2.1.21 | BEST7613_5916 | -
L-Asparagine amidohydrolase | NH4(+) + L-aspartate(1-) <-> L-asparagine zwitterion + H2O | intracellular | 3.5.1.1, 3.5.1.38, 3.5.5.4 | BEST7613_0268 or BEST7613_3911 or BEST7613_4848 or BEST7613_5864 or BEST7613_1064 or BEST7613_6189 or BEST7613_7148 | -
L-aspartate:ammonia ligase (AMP-forming) | H(+) + diphosphate(3-) + AMP + L-asparagine zwitterion <-> NH4(+) + ATP + L-aspartate(1-) | intracellular | 6.3.1.1, 6.3.5.4 | BEST7613_0268 or BEST7613_1064 or BEST7613_3911 or BEST7613_4848 or BEST7613_5864 or BEST7613_6189 or BEST7613_7148 | -

Genes: BEST7613_0268, BEST7613_3911, BEST7613_4848, BEST7613_5864, BEST7613_1064, BEST7613_6189, BEST7613_7148, BEST7613_1910, BEST7613_6842, BEST7613_4011, BEST7613_5669, BEST7613_3564, BEST7613_6088, BEST7613_6758, BEST7613_5916